nodulatedPlant (diCenzo-Lab/011_2023_Soybean_FBA): Reactions with no subsystem (part 6 of 16)
Organism: an organism or community that the file does not name
2409 reactions and 8792 genes.

728. Nodule_R_RXN-12541_c
   2 Nodule_IRON(II) + 2 Nodule_MNXM4 → 2 Nodule_IRON(III) + 2 Nodule_SUPER-OXIDE  (cytosol)

729. Nodule_R_SUPEROX-DISMUT-RXN_c
   2 Nodule_MNXM1 + 2 Nodule_SUPER-OXIDE → Nodule_MNXM22 + Nodule_MNXM4  (cytosol)
   Genes: Nodule_GN7V-44609 or Nodule_GN7V-45494 or Nodule_GN7V-46596 or Nodule_GN7V-47450 or Nodule_GN7V-48220 or Nodule_GN7V-53680 or Nodule_GN7V-56310 or Nodule_GN7V-56419 or Nodule_GN7V-58175 or Nodule_GN7V-59212 or Nodule_GN7V-60028 or Nodule_GN7V-60793 or Nodule_GN7V-63353

730. Nodule_R_RXN0-267_c
   Nodule_MNXM22 + Nodule_Red-Thioredoxin → 2 Nodule_MNXM2 + Nodule_Ox-Thioredoxin  (cytosol)

731. Nodule_R_ATP-PYROPHOSPHATASE-RXN_c
   Nodule_ATP + Nodule_MNXM2 → Nodule_AMP + Nodule_MNXM1 + Nodule_PPI  (cytosol)
   Genes: Nodule_GN7V-64545 or Nodule_GN7V-64698 or Nodule_GN7V-64703 or Nodule_GN7V-65153 or Nodule_GN7V-65200 or Nodule_GN7V-65612 or Nodule_GN7V-65735 or Nodule_GN7V-66416 or Nodule_GN7V-67029 or Nodule_GN7V-67060

732. Nodule_R_RXN-3601_c
   Nodule_MNXM1 + Nodule_NADPH + Nodule_VESTITONE → Nodule_CPD-3441 + Nodule_NADP  (cytosol)
   Genes: Nodule_GN7V-64479 or Nodule_GN7V-64438 or Nodule_GN7V-57809 or Nodule_GN7V-50841 or Nodule_GN7V-44687 or Nodule_GN7V-55942 or Nodule_GN7V-42133 or Nodule_GN7V-47578 or Nodule_GN7V-41121 or Nodule_GN7V-66478

733. Nodule_R_RXN-3602_c
   Nodule_CPD-3441 → Nodule_CPD-3402 + Nodule_MNXM2  (cytosol)

734. Nodule_R_RXN-4201_c
   Nodule_CPD-12575 + Nodule_CPD-3402 → Nodule_CPD-4122 + Nodule_MNXM1 + Nodule_UDP  (cytosol)

735. Nodule_R_RXN-4204_c
   Nodule_CPD-4122 + Nodule_MALONYL-COA → Nodule_CO-A + Nodule_CPD-4123  (cytosol)

736. Nodule_R_RXN-4206_c
   Nodule_CPD-4123 + Nodule_MNXM2 → Nodule_CPD-4122 + Nodule_MNXM1 + Nodule_MNXM477  (cytosol)

737. Nodule_R_RXN-4207_c
   Nodule_CPD-4122 + Nodule_MNXM2 → Nodule_CPD-3402 + Nodule_GLC  (cytosol)

738. Nodule_R_RXN-5481_c
   Nodule_CPD-663 + Nodule_MNXM1 + Nodule_NADPH → Nodule_NADP + Nodule_UDP-L-RHAMNOSE  (cytosol)
   Genes: Nodule_GN7V-50085 or Nodule_GN7V-49040 or Nodule_GN7V-63844

739. Nodule_R_RXN-8772_c
   Nodule_MNXM1 + Nodule_MNXM91126 + Nodule_NADPH ⇌ Nodule_L-ARABITOL + Nodule_NADP  (cytosol)

740. Nodule_R_RXN-14102_c
   Nodule_L-ARABITOL + Nodule_NAD → Nodule_MNXM1 + Nodule_MNXM91126 + Nodule_NADH  (cytosol)

741. Nodule_R_RXN-5641_c
   Nodule_MNXM1 + Nodule_MNXM53 → Nodule_ETHANOL-AMINE + Nodule_MNXM13  (cytosol)
   Genes: Nodule_GN7V-52478 or Nodule_GN7V-62854 or Nodule_GN7V-44104 or Nodule_GN7V-62183 or Nodule_GN7V-61145 or Nodule_GN7V-54972 or Nodule_GN7V-48301 or Nodule_GN7V-53205 or Nodule_GN7V-52838 or Nodule_GN7V-63537

742. Nodule_R_ETHANOLAMINE-KINASE-RXN_c
   Nodule_ATP + Nodule_ETHANOL-AMINE → Nodule_ADP + Nodule_MNXM1 + Nodule_PHOSPHORYL-ETHANOLAMINE  (cytosol)
   Genes: Nodule_GN7V-63698 or Nodule_GN7V-65354 or Nodule_GN7V-65766 or Nodule_GN7V-48254 or Nodule_GN7V-57349 or Nodule_GN7V-57388 or Nodule_GN7V-57620 or Nodule_GN7V-58096 or Nodule_GN7V-59791 or Nodule_GN7V-62726

743. Nodule_R_RXN-6903_c
   Nodule_MNXM1 + Nodule_NADPH + Nodule_SUCC-S-ALD → Nodule_4-HYDROXY-BUTYRATE + Nodule_NADP  (cytosol)

744. Nodule_R_RXN-8773_c
   Nodule_NADP + Nodule_XYLITOL ⇌ Nodule_MNXM1 + Nodule_MNXM348 + Nodule_NADPH  (cytosol)

745. Nodule_R_RXN-7401_c
   Nodule_CPD-1825 + Nodule_MNXM1 + Nodule_UTP → Nodule_CPD-12513 + Nodule_PPI  (cytosol)
   Genes: Nodule_GN7V-61156 or Nodule_GN7V-58655

746. Nodule_R_UDP-ARABINOSE-4-EPIMERASE-RXN_c
   Nodule_CPD-12513 ⇌ Nodule_UDP-D-XYLOSE  (cytosol)
   Genes: Nodule_GN7V-51861 or Nodule_GN7V-44486 or Nodule_GN7V-48770 or Nodule_GN7V-63619 or Nodule_GN7V-53848 or Nodule_GN7V-48594 or Nodule_GN7V-64964

747. Nodule_R_RXN-9104_c
   Nodule_UDP-D-XYLOSE → Nodule_MNXM1 + Nodule_UDP + Nodule_XYLAN  (cytosol)
   Genes: Nodule_GN7V-45341 or Nodule_GN7V-44736 or Nodule_GN7V-60189 or Nodule_GN7V-44189 or Nodule_GN7V-56954 or Nodule_GN7V-61783 or Nodule_GN7V-51438 or Nodule_GN7V-59602 or Nodule_GN7V-50637 or Nodule_GN7V-53323 or Nodule_GN7V-52832 or Nodule_GN7V-45176 or Nodule_GN7V-44174 or Nodule_GN7V-64639 or Nodule_GN7V-64750 or Nodule_GN7V-64851 or Nodule_GN7V-65515 or Nodule_GN7V-65524 or Nodule_GN7V-66314 or Nodule_GN7V-66429 or Nodule_GN7V-66550 or Nodule_GN7V-66721 or Nodule_GN7V-66723 or Nodule_GN7V-67063 or Nodule_GN7V-47195

748. Nodule_R_RXN-7700_c
   Nodule_MNXM1 + Nodule_NADH + Nodule_PHENYLACETALDEHYDE → Nodule_CPD-7035 + Nodule_NAD  (cytosol)

749. Nodule_R_GLYCOLALD-DEHYDROG-RXN_c
   Nodule_GLYCOLALDEHYDE + Nodule_MNXM2 + Nodule_NAD → Nodule_GLYCOLLATE + 2 Nodule_MNXM1 + Nodule_NADH  (cytosol)

750. Nodule_R_RXN-7748_c
   Nodule_CPD-267 + Nodule_MNXM1 + Nodule_MNXM4 + Nodule_NADPH → Nodule_CPD-7070 + Nodule_MNXM2 + Nodule_NADP  (cytosol)

751. Nodule_R_RXN-7749_c
   Nodule_CPD-7070 + Nodule_MNXM1 → Nodule_CPD-1041 + Nodule_MNXM13 + Nodule_MNXM2  (cytosol)

752. Nodule_R_RXN-12240_c
   Nodule_CPD-1041 → Nodule_CPD-1074 + Nodule_MNXM2  (cytosol)

753. Nodule_R_CTPSYN-RXN_c
   Nodule_ATP + Nodule_MNXM2 + Nodule_MNXM37 + Nodule_UTP → Nodule_ADP + Nodule_CTP + 2 Nodule_MNXM1 + Nodule_MNXM89557 + Nodule_MNXM9  (cytosol)
   Genes: Nodule_GN7V-41501 or Nodule_GN7V-44551 or Nodule_GN7V-45770 or Nodule_GN7V-47508 or Nodule_GN7V-50308 or Nodule_GN7V-58332 or Nodule_GN7V-59284 or Nodule_GN7V-62443

754. Nodule_R_RXN-12195_c
   Nodule_CTP + Nodule_MNXM2 → Nodule_CDP + Nodule_MNXM1 + Nodule_MNXM9  (cytosol)
   Genes: Nodule_GN7V-46515

755. Nodule_R_RXN-12198_c
   Nodule_CDP + Nodule_MNXM2 → Nodule_CMP + Nodule_MNXM1 + Nodule_MNXM9  (cytosol)

756. Nodule_R_RXN-7750_c
   Nodule_CPD-431 + 3 Nodule_MNXM1 + Nodule_MNXM4 + 2 Nodule_NADPH → Nodule_CPD-3161 + Nodule_MNXM2 + 2 Nodule_NADP  (cytosol)

757. Nodule_R_RXN-5501_c
   Nodule_CPD-3161 + Nodule_S-ADENOSYLMETHIONINE → Nodule_ADENOSYL-HOMO-CYS + Nodule_CPD-5421 + 2 Nodule_MNXM1  (cytosol)

758. Nodule_R_RXN-5502_c
   Nodule_CPD-5421 → Nodule_BIOCHANIN-A + Nodule_MNXM2  (cytosol)
   Genes: Nodule_GN7V-51470 or Nodule_GN7V-46271 or Nodule_GN7V-50903 or Nodule_GN7V-51457 or Nodule_GN7V-61969 or Nodule_GN7V-43238 or Nodule_GN7V-54843 or Nodule_GN7V-63892

759. Nodule_R_RXN-4702_c
   Nodule_BIOCHANIN-A + Nodule_CPD-12575 → Nodule_CPD-4563 + Nodule_UDP  (cytosol)

760. Nodule_R_RXN-4703_c
   Nodule_CPD-4563 + Nodule_MALONYL-COA → Nodule_CO-A + Nodule_CPD-4564  (cytosol)
   Genes: Nodule_GN7V-64511 or Nodule_GN7V-52132 or Nodule_GN7V-45443 or Nodule_GN7V-57374 or Nodule_GN7V-50962 or Nodule_GN7V-50766 or Nodule_GN7V-62573 or Nodule_GN7V-56563 or Nodule_GN7V-50484 or Nodule_GN7V-55367 or Nodule_GN7V-42965 or Nodule_GN7V-41986 or Nodule_GN7V-60524 or Nodule_GN7V-59261

761. Nodule_R_RXN-4704_c
   Nodule_CPD-4564 + Nodule_MNXM2 → Nodule_CPD-4563 + Nodule_MNXM1 + Nodule_MNXM477  (cytosol)

762. Nodule_R_RXN-4705_c
   Nodule_CPD-4563 + Nodule_MNXM2 → Nodule_BIOCHANIN-A + Nodule_GLC + Nodule_MNXM1  (cytosol)

763. Nodule_R_RXN-7978-NADP_c
   Nodule_CPD1F-130 + Nodule_MNXM1 + Nodule_MNXM4 + Nodule_NADPH → Nodule_CPD1F-131 + Nodule_MNXM2 + Nodule_NADP  (cytosol)
   Genes: Nodule_GN7V-65084 or Nodule_GN7V-65254 or Nodule_GN7V-40637 or Nodule_GN7V-42136 or Nodule_GN7V-52084 or Nodule_GN7V-52462 or Nodule_GN7V-52835 or Nodule_GN7V-55112 or Nodule_GN7V-55376 or Nodule_GN7V-55781 or Nodule_GN7V-59812 or Nodule_GN7V-62904 or Nodule_GN7V-64166

764. Nodule_R_RXN-7979-NADP_c
   Nodule_CPD1F-131 + Nodule_MNXM1 + Nodule_MNXM4 + Nodule_NADPH → Nodule_CPD1F-133 + Nodule_MNXM2 + Nodule_NADP  (cytosol)
   Genes: Nodule_GN7V-65084 or Nodule_GN7V-65254 or Nodule_GN7V-40637 or Nodule_GN7V-42136 or Nodule_GN7V-52084 or Nodule_GN7V-52462 or Nodule_GN7V-52835 or Nodule_GN7V-55112 or Nodule_GN7V-55376 or Nodule_GN7V-55781 or Nodule_GN7V-59812 or Nodule_GN7V-62904 or Nodule_GN7V-64166

765. Nodule_R_DCTP-PYROPHOSPHATASE-RXN_c
   Nodule_DCTP + Nodule_MNXM2 → Nodule_DCMP + Nodule_MNXM1 + Nodule_PPI  (cytosol)
   Genes: Nodule_GN7V-66866 or Nodule_GN7V-48490 or Nodule_GN7V-50999 or Nodule_GN7V-53381 or Nodule_GN7V-57829 or Nodule_GN7V-58275 or Nodule_GN7V-60236 or Nodule_GN7V-61116

766. Nodule_R_RXN-7978-NAD_c
   Nodule_CPD1F-130 + Nodule_MNXM1 + Nodule_MNXM4 + Nodule_NADH → Nodule_CPD1F-131 + Nodule_MNXM2 + Nodule_NAD  (cytosol)
   Genes: Nodule_GN7V-65084 or Nodule_GN7V-65254 or Nodule_GN7V-40637 or Nodule_GN7V-42136 or Nodule_GN7V-52084 or Nodule_GN7V-52462 or Nodule_GN7V-52835 or Nodule_GN7V-55112 or Nodule_GN7V-55376 or Nodule_GN7V-55781 or Nodule_GN7V-59812 or Nodule_GN7V-62904 or Nodule_GN7V-64166

767. Nodule_R_RXN-7979-NAD_c
   Nodule_CPD1F-131 + Nodule_MNXM1 + Nodule_MNXM4 + Nodule_NADH → Nodule_CPD1F-133 + Nodule_MNXM2 + Nodule_NAD  (cytosol)
   Genes: Nodule_GN7V-65084 or Nodule_GN7V-65254 or Nodule_GN7V-40637 or Nodule_GN7V-42136 or Nodule_GN7V-52084 or Nodule_GN7V-52462 or Nodule_GN7V-52835 or Nodule_GN7V-55112 or Nodule_GN7V-55376 or Nodule_GN7V-55781 or Nodule_GN7V-59812 or Nodule_GN7V-62904 or Nodule_GN7V-64166

768. Nodule_R_DIHYDRONEOPTERIN-MONO-P-DEPHOS-RXN_c
   Nodule_DIHYDRONEOPTERIN-P + Nodule_MNXM2 → Nodule_DIHYDRO-NEO-PTERIN + Nodule_MNXM9  (cytosol)

769. Nodule_R_H2NEOPTERINALDOL-RXN_c
   Nodule_DIHYDRO-NEO-PTERIN → Nodule_AMINO-OH-HYDROXYMETHYL-DIHYDROPTERIDINE + Nodule_GLYCOLALDEHYDE  (cytosol)
   Genes: Nodule_GN7V-57113 or Nodule_GN7V-54689 or Nodule_GN7V-54421 or Nodule_GN7V-53607

770. Nodule_R_DNA_Processing_c
   1.372 Nodule_ATP + 1.372 Nodule_MNXM2 → 1.372 Nodule_ADP + Nodule_DNA-processing-cost + 1.372 Nodule_MNXM1 + 1.372 Nodule_MNXM9  (cytosol)

771. Nodule_R_dAMP_biomass
   Nodule_DATP + Nodule_DNA-processing-cost → Nodule_PPI  (cytosol)

772. Nodule_R_dCMP_biomass
   Nodule_DCTP + Nodule_DNA-processing-cost → Nodule_PPI  (cytosol)

773. Nodule_R_dGMP_biomass
   Nodule_DGTP + Nodule_DNA-processing-cost → Nodule_PPI  (cytosol)

774. Nodule_R_dTMP_biomass
   Nodule_DNA-processing-cost + Nodule_TTP → Nodule_PPI  (cytosol)

775. Nodule_R_RXN-8642_c
   Nodule_MNXM1 + Nodule_OXALO-SUCCINATE → Nodule_2-KETOGLUTARATE + Nodule_MNXM13  (cytosol)
   Genes: Nodule_GN7V-41191 or Nodule_GN7V-41964 or Nodule_GN7V-49349 or Nodule_GN7V-50896 or Nodule_GN7V-54368 or Nodule_GN7V-59138

776. Nodule_R_RXN-7686_c
   Nodule_2-KETOGLUTARATE + Nodule_MNXM4 + Nodule_NARINGENIN-CMPD → Nodule_CPD-431 + Nodule_MNXM13 + Nodule_MNXM1 + Nodule_MNXM25 + Nodule_MNXM2  (cytosol)

777. Nodule_R_RXN-8899_c
   Nodule_2-AMINOACRYLATE + Nodule_MNXM1 + Nodule_MNXM2 → Nodule_MNXM15 + Nodule_MNXM23  (cytosol)

778. Nodule_R_RXN3O-4157_c
   Nodule_MNXM23 + Nodule_MNXM76 ⇌ Nodule_MNXM32 + Nodule_P-HYDROXY-PHENYLPYRUVATE  (cytosol)
   Genes: Nodule_GN7V-64082 or Nodule_GN7V-42853

779. Nodule_R_SERINE--PYRUVATE-AMINOTRANSFERASE-RXN_c
   Nodule_MNXM23 + Nodule_MNXM53 ⇌ Nodule_MNXM32 + Nodule_OH-PYR  (cytosol)
   Genes: Nodule_GN7V-59731 or Nodule_GN7V-45255 or Nodule_GN7V-56967

780. Nodule_R_RXN0-300_c
   Nodule_MNXM1 + Nodule_NADPH + Nodule_OH-PYR → Nodule_GLYCERATE + Nodule_NADP  (cytosol)
   Genes: Nodule_GN7V-45870

781. Nodule_R_RXN-9952_c
   Nodule_MNXM325 + Nodule_NADP → Nodule_MNXM13 + Nodule_NADPH + Nodule_RIBULOSE-5P  (cytosol)
   Genes: Nodule_GN7V-49806 or Nodule_GN7V-62523 or Nodule_GN7V-52307 or Nodule_GN7V-43181 or Nodule_GN7V-41617

782. Nodule_R_PYRNUTRANSHYDROGEN-RXN_c
   Nodule_NADPH + Nodule_NAD → Nodule_NADH + Nodule_NADP  (cytosol)

783. Nodule_R_NADH-KINASE-RXN_c
   Nodule_ATP + Nodule_NADH → Nodule_ADP + Nodule_MNXM1 + Nodule_NADPH  (cytosol)
   Genes: Nodule_GN7V-46433 or Nodule_GN7V-57939 or Nodule_GN7V-44190 or Nodule_GN7V-59823

784. Nodule_R_RXN-9944_c
   2 Nodule_MNXM169 + 2 Nodule_MNXM1 + Nodule_Ox-Thioredoxin → 2 Nodule_MNXM178 + Nodule_Red-Thioredoxin  (cytosol)
   Genes: Nodule_GN7V-66867 or Nodule_GN7V-67232 or Nodule_GN7V-52955 or Nodule_GN7V-60871

785. Nodule_R_UDPREDUCT-RXN_c
   Nodule_Red-Thioredoxin + Nodule_UDP → Nodule_DUDP + Nodule_MNXM2 + Nodule_Ox-Thioredoxin  (cytosol)

786. Nodule_R_DUDPKIN-RXN_c
   Nodule_ATP + Nodule_DUDP → Nodule_ADP + Nodule_DUTP  (cytosol)
   Genes: Nodule_GN7V-45814 or Nodule_GN7V-63860

787. Nodule_R_RXN-14199_c
   Nodule_DUTP + 2 Nodule_MNXM2 → Nodule_DUMP + 2 Nodule_MNXM1 + 2 Nodule_MNXM9  (cytosol)

788. Nodule_R_RXN0-1483_c
   4 Nodule_IRON(II) + 4 Nodule_MNXM1 + Nodule_MNXM4 → 4 Nodule_IRON(III) + 2 Nodule_MNXM2  (cytosol)
   Genes: Nodule_GN7V-41591 or Nodule_GN7V-43350 or Nodule_GN7V-43379 or Nodule_GN7V-45771 or Nodule_GN7V-49568 or Nodule_GN7V-51568 or Nodule_GN7V-53833 or Nodule_GN7V-54857 or Nodule_GN7V-55031 or Nodule_GN7V-55789 or Nodule_GN7V-56301 or Nodule_GN7V-59599 or Nodule_GN7V-63976 or Nodule_GN7V-64348

789. Nodule_R_F16BDEPHOS-RXN_c
   Nodule_FRUCTOSE-16-DIPHOSPHATE + Nodule_MNXM2 → Nodule_FRUCTOSE-6P + Nodule_MNXM9  (cytosol)
   Genes: Nodule_GN7V-43841 or Nodule_GN7V-49780 or Nodule_GN7V-49814 or Nodule_GN7V-52888 or Nodule_GN7V-54730 or Nodule_GN7V-62771 or Nodule_GN7V-62893 or Nodule_GN7V-63361 or Nodule_GN7V-63932

790. Nodule_R_6PFRUCTPHOS-RXN_c
   Nodule_ATP + Nodule_FRUCTOSE-6P → Nodule_ADP + Nodule_FRUCTOSE-16-DIPHOSPHATE + Nodule_MNXM1  (cytosol)
   Genes: Nodule_GN7V-65207 or Nodule_GN7V-65792 or Nodule_GN7V-66059 or Nodule_GN7V-66538 or Nodule_GN7V-66593 or Nodule_GN7V-66703 or Nodule_GN7V-42242 or Nodule_GN7V-44356 or Nodule_GN7V-45920 or Nodule_GN7V-46025 or Nodule_GN7V-46497 or Nodule_GN7V-46717 or Nodule_GN7V-47824 or Nodule_GN7V-48632 or Nodule_GN7V-50393 or Nodule_GN7V-52061 or Nodule_GN7V-52451 or Nodule_GN7V-52576 or Nodule_GN7V-52637 or Nodule_GN7V-55844 or Nodule_GN7V-56956 or Nodule_GN7V-58595 or Nodule_GN7V-62507

791. Nodule_R_RXN0-5330-(NAD)_c
   Nodule_MNXM1 + Nodule_NADH + Nodule_Ubiquinones → Nodule_NAD + Nodule_Ubiquinols  (cytosol)
   Genes: Nodule_GN7V-58428 or Nodule_GN7V-45650 or Nodule_GN7V-63423 or Nodule_GN7V-44520 or Nodule_GN7V-62194 or Nodule_GN7V-62049 or Nodule_GN7V-43963 or Nodule_GN7V-43845 or Nodule_GN7V-55833 or Nodule_GN7V-61933 or Nodule_GN7V-42805 or Nodule_GN7V-41653 or Nodule_GN7V-47605 or Nodule_GN7V-53288 or Nodule_GN7V-64914 or Nodule_GN7V-64985 or Nodule_GN7V-65231 or Nodule_GN7V-65255 or Nodule_GN7V-65277 or Nodule_GN7V-65322 or Nodule_GN7V-65435 or Nodule_GN7V-65471 or Nodule_GN7V-66053 or Nodule_GN7V-66880

792. Nodule_R_NAD-KIN-RXN_c
   Nodule_ATP + Nodule_NAD → Nodule_ADP + Nodule_MNXM1 + Nodule_NADP  (cytosol)
   Genes: Nodule_GN7V-44190 or Nodule_GN7V-59823 or Nodule_GN7V-41945 or Nodule_GN7V-46433 or Nodule_GN7V-53536 or Nodule_GN7V-57939 or Nodule_GN7V-58721 or Nodule_GN7V-61303

793. Nodule_R_RXN0-5330-(NADP)_c
   Nodule_MNXM1 + Nodule_NADPH + Nodule_Ubiquinones → Nodule_NADP + Nodule_Ubiquinols  (cytosol)
   Genes: Nodule_GN7V-58428 or Nodule_GN7V-45650 or Nodule_GN7V-63423 or Nodule_GN7V-44520 or Nodule_GN7V-62194 or Nodule_GN7V-62049 or Nodule_GN7V-43963 or Nodule_GN7V-43845 or Nodule_GN7V-55833 or Nodule_GN7V-61933 or Nodule_GN7V-42805 or Nodule_GN7V-41653 or Nodule_GN7V-47605 or Nodule_GN7V-53288 or Nodule_GN7V-64914 or Nodule_GN7V-64985 or Nodule_GN7V-65231 or Nodule_GN7V-65255 or Nodule_GN7V-65277 or Nodule_GN7V-65322 or Nodule_GN7V-65435 or Nodule_GN7V-65471 or Nodule_GN7V-66053 or Nodule_GN7V-66880

794. Nodule_R_RXN0-3962_c
   Nodule_MNXM2 + Nodule_MNXM75 + Nodule_NADP → Nodule_ACET + 2 Nodule_MNXM1 + Nodule_NADPH  (cytosol)

795. Nodule_R_SAMDECARB-RXN_c
   Nodule_MNXM1 + Nodule_S-ADENOSYLMETHIONINE → Nodule_MNXM13 + Nodule_S-ADENOSYLMETHIONINAMINE  (cytosol)
   Genes: Nodule_GN7V-40680 or Nodule_GN7V-43102 or Nodule_GN7V-54396 or Nodule_GN7V-55877 or Nodule_GN7V-56029 or Nodule_GN7V-57214 or Nodule_GN7V-57909 or Nodule_GN7V-61051 or Nodule_GN7V-63098

796. Nodule_R_SPERMINE-SYNTHASE-RXN_c
   Nodule_S-ADENOSYLMETHIONINAMINE + Nodule_SPERMIDINE → Nodule_5-METHYLTHIOADENOSINE + Nodule_MNXM1 + Nodule_SPERMINE  (cytosol)
   Genes: Nodule_GN7V-58551 or Nodule_GN7V-63457 or Nodule_GN7V-51158 or Nodule_GN7V-59795 or Nodule_GN7V-56283 or Nodule_GN7V-66068

797. Nodule_R_SERINE--TRNA-LIGASE-RXN_c
   Nodule_ATP + Nodule_MNXM1 + Nodule_MNXM53 + Nodule_SER-tRNAs → Nodule_AMP + Nodule_Charged-SER-tRNAs + Nodule_PPI  (cytosol)
   Genes: Nodule_GN7V-56926 or Nodule_GN7V-44638 or Nodule_GN7V-43547 or Nodule_GN7V-42738

798. Nodule_R_pSER_biomass
   Nodule_Charged-SER-tRNAs + Nodule_Protein-polymerisation-cost + Nodule_Protein-processing-cost + Nodule_Protein-tranlocation-cost → Nodule_SER-tRNAs  (cytosol)

799. Nodule_R_SERINE-C-PALMITOYLTRANSFERASE-RXN_c
   Nodule_MNXM1 + Nodule_MNXM53 + Nodule_PALMITYL-COA → Nodule_CO-A + Nodule_DEHYDROSPHINGANINE + Nodule_MNXM13  (cytosol)
   Genes: Nodule_GN7V-45466 or Nodule_GN7V-52309 or Nodule_GN7V-57605 or Nodule_GN7V-63745

800. Nodule_R_SPONTPRO-RXN_c
   Nodule_L-DELTA1-PYRROLINE_5-CARBOXYLATE + Nodule_MNXM1 + Nodule_MNXM2 ⇌ Nodule_L-GLUTAMATE_GAMMA-SEMIALDEHYDE  (cytosol)

801. Nodule_R_SULFATE-ADENYLYLTRANS-RXN_c
   Nodule_ATP + Nodule_MNXM1 + Nodule_MNXM58 → Nodule_APS + Nodule_PPI  (cytosol)
   Genes: Nodule_GN7V-45513 or Nodule_GN7V-49196 or Nodule_GN7V-48687 or Nodule_GN7V-45934

802. Nodule_R_THI-P-SYN-RXN_c
   Nodule_AMINO-HYDROXYMETHYL-METHYLPYRIMIDINE-PP + Nodule_MNXM1 + Nodule_THZ-P → Nodule_PPI + Nodule_THIAMINE-P  (cytosol)
   Genes: Nodule_GN7V-63291 or Nodule_GN7V-44814 or Nodule_GN7V-65539 or Nodule_GN7V-66546 or Nodule_GN7V-66623

803. Nodule_R_RXNQT-4191_c
   Nodule_MNXM2 + Nodule_THIAMINE-P → Nodule_MNXM9 + Nodule_THIAMINE  (cytosol)

804. Nodule_R_THIAMINASE-RXN_c
   Nodule_MNXM2 + Nodule_THIAMINE → Nodule_HMP + Nodule_MNXM1 + Nodule_THZ  (cytosol)
   Genes: Nodule_GN7V-65490 or Nodule_GN7V-66638

805. Nodule_R_OHMETPYRKIN-RXN_c
   Nodule_ATP + Nodule_HMP → Nodule_ADP + Nodule_AMINO-HYDROXYMETHYL-METHYL-PYR-P + Nodule_MNXM1  (cytosol)
   Genes: Nodule_GN7V-63291 or Nodule_GN7V-44814

806. Nodule_R_PYRIMSYN3-RXN_c
   Nodule_AMINO-HYDROXYMETHYL-METHYL-PYR-P + Nodule_ATP → Nodule_ADP + Nodule_AMINO-HYDROXYMETHYL-METHYLPYRIMIDINE-PP  (cytosol)
   Genes: Nodule_GN7V-63291 or Nodule_GN7V-44814

807. Nodule_R_THIOREDOXIN-REDUCT-NADPH-RXN_c
   Nodule_MNXM1 + Nodule_NADPH + Nodule_Ox-Thioredoxin → Nodule_NADP + Nodule_Red-Thioredoxin  (cytosol)
   Genes: Nodule_GN7V-64635 or Nodule_GN7V-64636 or Nodule_GN7V-64666 or Nodule_GN7V-64676 or Nodule_GN7V-64686 or Nodule_GN7V-64719 or Nodule_GN7V-64796 or Nodule_GN7V-64841 or Nodule_GN7V-64945 or Nodule_GN7V-64950 or Nodule_GN7V-64988 or Nodule_GN7V-65030 or Nodule_GN7V-65094 or Nodule_GN7V-65101 or Nodule_GN7V-65148 or Nodule_GN7V-65172 or Nodule_GN7V-65214 or Nodule_GN7V-65273 or Nodule_GN7V-65547 or Nodule_GN7V-65633 or Nodule_GN7V-65636 or Nodule_GN7V-65643 or Nodule_GN7V-65802 or Nodule_GN7V-65932 or Nodule_GN7V-66185 or Nodule_GN7V-66237 or Nodule_GN7V-66247 or Nodule_GN7V-66304 or Nodule_GN7V-66342 or Nodule_GN7V-66343 or Nodule_GN7V-66425 or Nodule_GN7V-66467 or Nodule_GN7V-66568 or Nodule_GN7V-66581 or Nodule_GN7V-66756 or Nodule_GN7V-66969 or Nodule_GN7V-66972 or Nodule_GN7V-66975 or Nodule_GN7V-66977 or Nodule_GN7V-66980 or Nodule_GN7V-67137 or Nodule_GN7V-67183 or Nodule_GN7V-67243 or Nodule_GN7V-67259 or Nodule_GN7V-67285 or Nodule_GN7V-49442 or Nodule_GN7V-55616 or Nodule_GN7V-58351 or Nodule_GN7V-63644 or Nodule_GN7V-64289

808. Nodule_R_THREONINE--TRNA-LIGASE-RXN_c
   Nodule_ATP + Nodule_MNXM1 + Nodule_THR-tRNAs + Nodule_THR → Nodule_AMP + Nodule_Charged-THR-tRNAs + Nodule_PPI  (cytosol)
   Genes: Nodule_GN7V-64580 or Nodule_GN7V-45962 or Nodule_GN7V-54521 or Nodule_GN7V-55657 or Nodule_GN7V-63665

809. Nodule_R_pTHR_biomass
   Nodule_Charged-THR-tRNAs + Nodule_Protein-polymerisation-cost + Nodule_Protein-processing-cost + Nodule_Protein-tranlocation-cost → Nodule_THR-tRNAs  (cytosol)

810. Nodule_R_TRANS-CINNAMATE-4-MONOOXYGENASE-RXN_c
   Nodule_CPD-674 + Nodule_MNXM1 + Nodule_MNXM4 + Nodule_NADPH → Nodule_COUMARATE + Nodule_MNXM2 + Nodule_NADP  (cytosol)
   Genes: Nodule_GN7V-61551 or Nodule_GN7V-46708 or Nodule_GN7V-58916 or Nodule_GN7V-59177

811. Nodule_R_FESGSHTHIO-RXN_c
   Nodule_CPD-11281 + Nodule_MNXM2 + Nodule_MNXM4 → 2 Nodule_MNXM1 + Nodule_MNXM57 + Nodule_SO3  (cytosol)
   Genes: Nodule_GN7V-55258 or Nodule_GN7V-50524

812. Nodule_R_UDP-GLUCURONATE-DECARBOXYLASE-RXN_c
   Nodule_MNXM1 + Nodule_UDP-GLUCURONATE → Nodule_MNXM13 + Nodule_UDP-D-XYLOSE  (cytosol)
   Genes: Nodule_GN7V-40664 or Nodule_GN7V-44636 or Nodule_GN7V-45271 or Nodule_GN7V-45376 or Nodule_GN7V-46065 or Nodule_GN7V-46578 or Nodule_GN7V-48249 or Nodule_GN7V-49980 or Nodule_GN7V-50932 or Nodule_GN7V-51211 or Nodule_GN7V-51216 or Nodule_GN7V-51441 or Nodule_GN7V-54157 or Nodule_GN7V-56714 or Nodule_GN7V-57525 or Nodule_GN7V-57905 or Nodule_GN7V-60780 or Nodule_GN7V-61490 or Nodule_GN7V-62779 or Nodule_GN7V-63285 or Nodule_GN7V-63500 or Nodule_GN7V-64043

813. Nodule_R_UTPHEXPURIDYLYLTRANS-RXN_c
   Nodule_GALACTOSE-1P + Nodule_MNXM1 + Nodule_UTP → Nodule_CPD-14553 + Nodule_PPI  (cytosol)
   Genes: Nodule_GN7V-46531 or Nodule_GN7V-61156 or Nodule_GN7V-58655

814. Nodule_R_UDPGLUCEPIM-RXN_c
   Nodule_CPD-12575 ⇌ Nodule_CPD-14553  (cytosol)
   Genes: Nodule_GN7V-56430 or Nodule_GN7V-58897 or Nodule_GN7V-45419 or Nodule_GN7V-45421 or Nodule_GN7V-48594 or Nodule_GN7V-49454 or Nodule_GN7V-50619 or Nodule_GN7V-53848 or Nodule_GN7V-55110 or Nodule_GN7V-55652 or Nodule_GN7V-55682 or Nodule_GN7V-56988

815. Nodule_R_VALINE--TRNA-LIGASE-RXN_c
   Nodule_ATP + Nodule_MNXM199 + Nodule_MNXM1 + Nodule_VAL-tRNAs → Nodule_AMP + Nodule_Charged-VAL-tRNAs + Nodule_PPI  (cytosol)
   Genes: Nodule_GN7V-65895 or Nodule_GN7V-52063 or Nodule_GN7V-53764 or Nodule_GN7V-54596 or Nodule_GN7V-59146 or Nodule_GN7V-61830

816. Nodule_R_pVAL_biomass
   Nodule_Charged-VAL-tRNAs + Nodule_Protein-polymerisation-cost + Nodule_Protein-processing-cost + Nodule_Protein-tranlocation-cost → Nodule_VAL-tRNAs  (cytosol)

817. Nodule_R_Mg_tx
   Nodule_Pumped-PROTON ⇌ Nodule_MG+2 + Nodule_MNXM1  (cytosol)

818. Nodule_R_SO4_tx
   3 Nodule_Pumped-PROTON ⇌ 3 Nodule_MNXM1 + Nodule_MNXM58  (cytosol)

819. Nodule_R_RXN-12618_c
   Nodule_MNXM2 + Nodule_MNXM57 → Nodule_MNXM683 + Nodule_MNXM89557  (cytosol)
   Genes: Nodule_GN7V-54697 or Nodule_GN7V-52966 or Nodule_GN7V-59635 or Nodule_GN7V-44731 or Nodule_GN7V-46518

820. Nodule_R_RXN-6622_c
   Nodule_MNXM2 + Nodule_MNXM683 → Nodule_MNXM29 + Nodule_MNXM55  (cytosol)

821. Nodule_R_GLUTATHIONE-SYN-RXN_c
   Nodule_ATP + Nodule_L-GAMMA-GLUTAMYLCYSTEINE + Nodule_MNXM29 → Nodule_ADP + Nodule_MNXM1 + Nodule_MNXM57 + Nodule_MNXM9  (cytosol)
   Genes: Nodule_GN7V-61335 or Nodule_GN7V-57965 or Nodule_GN7V-41154 or Nodule_GN7V-59554

822. Nodule_R_RXN-2961_c
   Nodule_S-HYDROXYMETHYLGLUTATHIONE ⇌ Nodule_MNXM56 + Nodule_MNXM57  (cytosol)

823. Nodule_R_RXNQT-4143_c
   Nodule_MNXM2 + Nodule_MNXM57 → Nodule_MNXM683 + Nodule_MNXM89557  (cytosol)
   Genes: Nodule_GN7V-52966 or Nodule_GN7V-44731 or Nodule_GN7V-54697 or Nodule_GN7V-59635 or Nodule_GN7V-46518

824. Nodule_R_RXNQT-4306_c
   Nodule_MNXM2 + Nodule_MNXM57 → Nodule_L-GAMMA-GLUTAMYLCYSTEINE + Nodule_MNXM29  (cytosol)

825. Nodule_R_RXNQT-4305_c
   Nodule_L-GAMMA-GLUTAMYLCYSTEINE → Nodule_5-OXOPROLINE + Nodule_MNXM55  (cytosol)

826. Nodule_R_RXN-15129_c
   Nodule_MNXM55 → Nodule_2-AMINOACRYLATE + Nodule_HS + Nodule_MNXM1  (cytosol)

827. Nodule_R_RXN-15124_c
   Nodule_2-AMINOACRYLATE → Nodule_CPD-16015  (cytosol)

828. Nodule_R_RXN-15348_c
   Nodule_HS + Nodule_OXIDIZED-GLUTATHIONE → Nodule_CPD-11281 + Nodule_MNXM57  (cytosol)

829. Nodule_R_GLUTAMIN-RXN_c
   Nodule_MNXM2 + Nodule_MNXM37 → Nodule_MNXM15 + Nodule_MNXM89557  (cytosol)
   Genes: Nodule_GN7V-62829 or Nodule_GN7V-62090 or Nodule_GN7V-61857 or Nodule_GN7V-43205 or Nodule_GN7V-64537 or Nodule_GN7V-64627 or Nodule_GN7V-65032 or Nodule_GN7V-65751 or Nodule_GN7V-65991 or Nodule_GN7V-41274 or Nodule_GN7V-42050 or Nodule_GN7V-43803 or Nodule_GN7V-44377 or Nodule_GN7V-45656 or Nodule_GN7V-46118 or Nodule_GN7V-47631 or Nodule_GN7V-47785 or Nodule_GN7V-47939 or Nodule_GN7V-48118 or Nodule_GN7V-49924 or Nodule_GN7V-52289 or Nodule_GN7V-53237 or Nodule_GN7V-56809 or Nodule_GN7V-60301 or Nodule_GN7V-62859

830. Nodule_R_GMP-SYN-GLUT-RXN_c
   Nodule_ATP + Nodule_MNXM2 + Nodule_MNXM37 + Nodule_XANTHOSINE-5-PHOSPHATE → Nodule_AMP + Nodule_GMP + 2 Nodule_MNXM1 + Nodule_MNXM89557 + Nodule_PPI  (cytosol)
   Genes: Nodule_GN7V-52266 or Nodule_GN7V-63193

831. Nodule_R_GTP-CYCLOHYDRO-I-RXN_c
   Nodule_GTP + Nodule_MNXM2 → Nodule_DIHYDRONEOPTERIN-P3 + Nodule_FORMATE + Nodule_MNXM1  (cytosol)
   Genes: Nodule_GN7V-46415 or Nodule_GN7V-48468 or Nodule_GN7V-49072 or Nodule_GN7V-50697 or Nodule_GN7V-55026

832. Nodule_R_H2NEOPTERINP3PYROPHOSPHOHYDRO-RXN_c
   Nodule_DIHYDRONEOPTERIN-P3 + Nodule_MNXM2 → Nodule_DIHYDRONEOPTERIN-P + Nodule_MNXM1 + Nodule_PPI  (cytosol)
   Genes: Nodule_GN7V-44698 or Nodule_GN7V-49923 or Nodule_GN7V-42032 or Nodule_GN7V-51401 or Nodule_GN7V-66322 or Nodule_GN7V-66737

833. Nodule_R_GTP-CYCLOHYDRO-II-RXN_c
   Nodule_GTP + 3 Nodule_MNXM2 → Nodule_DIAMINO-OH-PHOSPHORIBOSYLAMINO-PYR + Nodule_FORMATE + 2 Nodule_MNXM1 + Nodule_PPI  (cytosol)
   Genes: Nodule_GN7V-44103 or Nodule_GN7V-44009 or Nodule_GN7V-46614 or Nodule_GN7V-48339 or Nodule_GN7V-48704 or Nodule_GN7V-59525 or Nodule_GN7V-63317 or Nodule_GN7V-64257

834. Nodule_R_H+_ATPase_c
   Nodule_ATP + Nodule_MNXM2 → Nodule_ADP + Nodule_MNXM9 + Nodule_Pumped-PROTON  (cytosol)

835. Nodule_R_NO3_tx
   2 Nodule_Pumped-PROTON → 2 Nodule_MNXM1 + Nodule_MNXM207  (cytosol) Closed in the default model.

836. Nodule_R_METHIONINE-GAMMA-LYASE-RXN_c
   Nodule_MNXM2 + Nodule_MNXM61 → Nodule_2-OXOBUTANOATE + Nodule_CPD-7671 + Nodule_MNXM15  (cytosol)
   Genes: Nodule_GN7V-46373 or Nodule_GN7V-57871 or Nodule_GN7V-42135 or Nodule_GN7V-64903 or Nodule_GN7V-66305

837. Nodule_R_NADPYROPHOSPHAT-RXN_c
   Nodule_MNXM2 + Nodule_NAD → Nodule_AMP + 2 Nodule_MNXM1 + Nodule_NICOTINAMIDE_NUCLEOTIDE  (cytosol)
   Genes: Nodule_GN7V-43267 or Nodule_GN7V-64801 or Nodule_GN7V-65185 or Nodule_GN7V-65201 or Nodule_GN7V-66322 or Nodule_GN7V-66737 or Nodule_GN7V-66864 or Nodule_GN7V-66881 or Nodule_GN7V-66905 or Nodule_GN7V-41469 or Nodule_GN7V-42032 or Nodule_GN7V-42049 or Nodule_GN7V-42526 or Nodule_GN7V-42929 or Nodule_GN7V-43389 or Nodule_GN7V-44283 or Nodule_GN7V-44671 or Nodule_GN7V-44698 or Nodule_GN7V-48534 or Nodule_GN7V-49658 or Nodule_GN7V-49923 or Nodule_GN7V-51401 or Nodule_GN7V-51997 or Nodule_GN7V-53226 or Nodule_GN7V-53947 or Nodule_GN7V-55222 or Nodule_GN7V-55516 or Nodule_GN7V-55631 or Nodule_GN7V-55724 or Nodule_GN7V-55761 or Nodule_GN7V-56122 or Nodule_GN7V-56133 or Nodule_GN7V-57343 or Nodule_GN7V-57560 or Nodule_GN7V-58090 or Nodule_GN7V-58403 or Nodule_GN7V-59684 or Nodule_GN7V-60786 or Nodule_GN7V-60814 or Nodule_GN7V-62248

838. Nodule_R_RXN-5841_c
   Nodule_MNXM2 + Nodule_NICOTINAMIDE_NUCLEOTIDE → Nodule_MNXM9 + Nodule_NICOTINAMIDE_RIBOSE  (cytosol)

839. Nodule_R_RXN-8441_c
   Nodule_MNXM2 + Nodule_NICOTINAMIDE_RIBOSE → Nodule_MNXM1 + Nodule_MNXM242 + Nodule_NIACINAMIDE  (cytosol)

840. Nodule_R_NICOTINAMID-RXN_c
   Nodule_MNXM2 + Nodule_NIACINAMIDE → Nodule_MNXM15 + Nodule_NIACINE  (cytosol)
   Genes: Nodule_GN7V-65259 or Nodule_GN7V-65499 or Nodule_GN7V-67169

841. Nodule_R_NICOTINATEPRIBOSYLTRANS-RXN_c
   Nodule_ATP + Nodule_MNXM2 + Nodule_NIACINE + Nodule_PRPP → Nodule_ADP + Nodule_MNXM9 + Nodule_NICOTINATE_NUCLEOTIDE + Nodule_PPI  (cytosol)
   Genes: Nodule_GN7V-67057 or Nodule_GN7V-47679 or Nodule_GN7V-57159 or Nodule_GN7V-50311 or Nodule_GN7V-52008

842. Nodule_R_R314-RXN_c
   Nodule_MNXM2 + Nodule_NIACINAMIDE → Nodule_MNXM15 + Nodule_MNXM1 + Nodule_NIACINE  (cytosol)
   Genes: Nodule_GN7V-44839 or Nodule_GN7V-47135 or Nodule_GN7V-53414 or Nodule_GN7V-65098 or Nodule_GN7V-66101 or Nodule_GN7V-66524 or Nodule_GN7V-43113 or Nodule_GN7V-44951

843. Nodule_R_PHOSPHOENOLPYRUVATE-PHOSPHATASE-RXN_c
   Nodule_MNXM2 + Nodule_MNXM73 → Nodule_MNXM23 + Nodule_MNXM9  (cytosol)
   Genes: Nodule_GN7V-49321 or Nodule_GN7V-43544 or Nodule_GN7V-42958 or Nodule_GN7V-42150 or Nodule_GN7V-46716 or Nodule_GN7V-58640

844. Nodule_R_PMPOXI-RXN_c
   Nodule_MNXM2 + Nodule_MNXM4 + Nodule_PYRIDOXAMINE-5P → Nodule_MNXM15 + Nodule_MNXM22 + Nodule_PYRIDOXAL_PHOSPHATE  (cytosol)
   Genes: Nodule_GN7V-65459 or Nodule_GN7V-66152 or Nodule_GN7V-51722

845. Nodule_R_Protein_Polymerisation_c
   2 Nodule_GTP + 2 Nodule_MNXM2 → 2 Nodule_GDP + 2 Nodule_MNXM1 + 2 Nodule_MNXM9 + Nodule_Protein-polymerisation-cost  (cytosol)

846. Nodule_R_pASN_biomass
   Nodule_Charged-ASN-tRNAs + Nodule_Protein-polymerisation-cost + Nodule_Protein-processing-cost + Nodule_Protein-tranlocation-cost → Nodule_ASN-tRNAs  (cytosol)

847. Nodule_R_pGLN_biomass
   Nodule_Charged-GLN-tRNAs + Nodule_Protein-polymerisation-cost + Nodule_Protein-processing-cost + Nodule_Protein-tranlocation-cost → Nodule_GLN-tRNAs  (cytosol)

848. Nodule_R_GLUTAMINE--TRNA-LIGASE-RXN_c
   Nodule_ATP + Nodule_GLN-tRNAs + Nodule_MNXM37 → Nodule_AMP + Nodule_Charged-GLN-tRNAs + Nodule_PPI  (cytosol)
   Genes: Nodule_GN7V-42398 or Nodule_GN7V-49021 or Nodule_GN7V-50353 or Nodule_GN7V-58108

849. Nodule_R_pTYR_biomass
   Nodule_Charged-TYR-tRNAs + Nodule_Protein-polymerisation-cost + Nodule_Protein-processing-cost + Nodule_Protein-tranlocation-cost → Nodule_TYR-tRNAs  (cytosol)

850. Nodule_R_TYROSINE--TRNA-LIGASE-RXN_c
   Nodule_ATP + Nodule_MNXM76 + Nodule_TYR-tRNAs → Nodule_AMP + Nodule_Charged-TYR-tRNAs + Nodule_PPI  (cytosol)
   Genes: Nodule_GN7V-44563 or Nodule_GN7V-48437 or Nodule_GN7V-52011 or Nodule_GN7V-53270 or Nodule_GN7V-58980

851. Nodule_R_Protein_Processing_c
   0.306 Nodule_ATP + 0.306 Nodule_MNXM2 → 0.306 Nodule_ADP + 0.306 Nodule_MNXM1 + 0.306 Nodule_MNXM9 + Nodule_Protein-processing-cost  (cytosol)

852. Nodule_R_Protein_Translocation_c
   1.445 Nodule_ATP + 1.445 Nodule_MNXM2 → 1.445 Nodule_ADP + 1.445 Nodule_MNXM1 + 1.445 Nodule_MNXM9 + Nodule_Protein-tranlocation-cost  (cytosol)

853. Nodule_R_RNA_Processing_c
   0.4 Nodule_ATP + 0.4 Nodule_MNXM2 → 0.4 Nodule_ADP + 0.4 Nodule_MNXM1 + 0.4 Nodule_MNXM9 + Nodule_RNA-processing-cost  (cytosol)

854. Nodule_R_AMP_biomass
   Nodule_ATP + Nodule_RNA-processing-cost → Nodule_PPI  (cytosol)

855. Nodule_R_GMP_biomass
   Nodule_GTP + Nodule_RNA-processing-cost → Nodule_PPI  (cytosol)

856. Nodule_R_UMP_biomass
   Nodule_RNA-processing-cost + Nodule_UTP → Nodule_PPI  (cytosol)

857. Nodule_R_RXN-10747_c
   Nodule_MNXM2 + Nodule_MNXM4 + Nodule_SPERMIDINE → Nodule_4-AMINO-BUTYRALDEHYDE + Nodule_CPD-313 + Nodule_MNXM22  (cytosol)

858. Nodule_R_RXN-6381_c
   Nodule_CPD-313 + Nodule_MNXM2 + Nodule_MNXM4 → Nodule_CPD-6082 + Nodule_MNXM15 + Nodule_MNXM22  (cytosol)

859. Nodule_R_RXN-6382-NAD_c
   Nodule_CPD-6082 + Nodule_MNXM2 + Nodule_NAD → Nodule_B-ALANINE + 2 Nodule_MNXM1 + Nodule_NADH  (cytosol)

860. Nodule_R_RXN-12753_c
   Nodule_MNXM2 + Nodule_NADH → Nodule_CPD-653  (cytosol)

861. Nodule_R_4.2.1.93-RXN_c
   Nodule_ATP + Nodule_CPD-653 → Nodule_ADP + Nodule_MNXM1 + Nodule_MNXM9 + Nodule_NADH  (cytosol)
   Genes: Nodule_GN7V-65869 or Nodule_GN7V-65879

862. Nodule_R_RXN-12754_c
   Nodule_MNXM2 + Nodule_NADH → Nodule_CPD0-2472  (cytosol)

863. Nodule_R_RXN-12752_c
   Nodule_CPD0-2472 ⇌ Nodule_CPD-653  (cytosol)
   Genes: Nodule_GN7V-51722 or Nodule_GN7V-65459

864. Nodule_R_RXN-10773_c
   Nodule_MNXM1142 + Nodule_MNXM2 → 2 Nodule_GLC  (cytosol)
   Genes: Nodule_GN7V-57342 or Nodule_GN7V-64101 or Nodule_GN7V-67093

865. Nodule_R_RXN-10940_c
   Nodule_MI-HEXAKISPHOSPHATE + Nodule_MNXM2 → Nodule_MI-PENTAKISPHOSPHATE + Nodule_MNXM9  (cytosol)

866. Nodule_R_RXN-7301_c
   Nodule_MI-PENTAKISPHOSPHATE + Nodule_MNXM2 → Nodule_CPD-6781 + Nodule_MNXM9  (cytosol)

867. Nodule_R_RXN-7302_c
   Nodule_CPD-6781 + Nodule_MNXM2 → Nodule_CPD-6745 + Nodule_MNXM9  (cytosol)

868. Nodule_R_RXN-7250_c
   Nodule_CPD-6745 + Nodule_MNXM2 → Nodule_CPD-6747 + Nodule_MNXM9  (cytosol)

869. Nodule_R_RXN-7246_c
   Nodule_CPD-6747 + Nodule_MNXM2 → Nodule_CPD-6746 + Nodule_MNXM9  (cytosol)

870. Nodule_R_RXN-7253_c
   Nodule_CPD-6746 + Nodule_MNXM2 → Nodule_MNXM9 + Nodule_MYO-INOSITOL  (cytosol)

871. Nodule_R_RXN-7251_c
   Nodule_CPD-6747 + Nodule_MNXM2 → Nodule_D-MYO-INOSITOL-1-MONOPHOSPHATE + Nodule_MNXM9  (cytosol)

872. Nodule_R_RXN0-5408_c
   Nodule_D-MYO-INOSITOL-1-MONOPHOSPHATE + Nodule_MNXM2 → Nodule_MNXM9 + Nodule_MYO-INOSITOL  (cytosol)
   Genes: Nodule_GN7V-62723 or Nodule_GN7V-47104 or Nodule_GN7V-55181 or Nodule_GN7V-60803 or Nodule_GN7V-41122 or Nodule_GN7V-57272

873. Nodule_R_RXN-7303_c
   Nodule_CPD-6781 + Nodule_MNXM2 → Nodule_CPD-6782 + Nodule_MNXM9  (cytosol)

874. Nodule_R_RXN-7304_c
   Nodule_CPD-6782 + Nodule_MNXM2 → Nodule_CPD-6783 + Nodule_MNXM9  (cytosol)

875. Nodule_R_RXN-7305_c
   Nodule_CPD-6783 + Nodule_MNXM2 → Nodule_CPD-6746 + Nodule_MNXM9  (cytosol)

876. Nodule_R_RXN-11109_c
   Nodule_ATP + Nodule_MNXM2 → Nodule_ADP + Nodule_MNXM1 + Nodule_MNXM9  (cytosol)

877. Nodule_R_RXN-12089_c
   Nodule_MNXM2 + Nodule_MNXM4 + Nodule_SPERMIDINE → Nodule_CPD-6082 + Nodule_MNXM118 + Nodule_MNXM22  (cytosol)
   Genes: Nodule_GN7V-57491 or Nodule_GN7V-57836 or Nodule_GN7V-59157 or Nodule_GN7V-56338 or Nodule_GN7V-44932 or Nodule_GN7V-43756 or Nodule_GN7V-49764 or Nodule_GN7V-60976 or Nodule_GN7V-60836 or Nodule_GN7V-47911 or Nodule_GN7V-53484 or Nodule_GN7V-41254 or Nodule_GN7V-53025 or Nodule_GN7V-40510 or Nodule_GN7V-58466 or Nodule_GN7V-46016 or Nodule_GN7V-62231 or Nodule_GN7V-59659 or Nodule_GN7V-48571 or Nodule_GN7V-60367 or Nodule_GN7V-59372 or Nodule_GN7V-64417

878. Nodule_R_RXN-12196_c
   Nodule_MNXM2 + Nodule_UTP → Nodule_MNXM1 + Nodule_MNXM9 + Nodule_UDP  (cytosol)
   Genes: Nodule_GN7V-45860 or Nodule_GN7V-61299 or Nodule_GN7V-61016 or Nodule_GN7V-63180 or Nodule_GN7V-46515

879. Nodule_R_UDPKIN-RXN_c
   Nodule_ATP + Nodule_UDP → Nodule_ADP + Nodule_UTP  (cytosol)
   Genes: Nodule_GN7V-52215 or Nodule_GN7V-45814 or Nodule_GN7V-63860 or Nodule_GN7V-56959

880. Nodule_R_RXN-12199_c
   2 Nodule_MNXM2 + Nodule_UTP → 2 Nodule_MNXM1 + 2 Nodule_MNXM9 + Nodule_UMP  (cytosol)
   Genes: Nodule_GN7V-45860 or Nodule_GN7V-61299 or Nodule_GN7V-61016 or Nodule_GN7V-63180

881. Nodule_R_RXN-14025_c
   Nodule_MNXM2 + Nodule_UMP → Nodule_MNXM9 + Nodule_URIDINE  (cytosol)

882. Nodule_R_URIDINE-NUCLEOSIDASE-RXN_c
   Nodule_MNXM2 + Nodule_URIDINE → Nodule_MNXM158 + Nodule_MNXM242  (cytosol)
   Genes: Nodule_GN7V-61839 or Nodule_GN7V-53225 or Nodule_GN7V-65024

883. Nodule_R_URIDINEKIN-RXN_c
   Nodule_ATP + Nodule_URIDINE → Nodule_ADP + Nodule_MNXM1 + Nodule_UMP  (cytosol)
   Genes: Nodule_GN7V-63635 or Nodule_GN7V-52699 or Nodule_GN7V-47017 or Nodule_GN7V-49186 or Nodule_GN7V-58870 or Nodule_GN7V-47528 or Nodule_GN7V-47502 or Nodule_GN7V-53561 or Nodule_GN7V-46864 or Nodule_GN7V-52110 or Nodule_GN7V-63915 or Nodule_GN7V-63396 or Nodule_GN7V-64050 or Nodule_GN7V-40850 or Nodule_GN7V-58923 or Nodule_GN7V-64660 or Nodule_GN7V-65041 or Nodule_GN7V-65555 or Nodule_GN7V-66031 or Nodule_GN7V-66545 or Nodule_GN7V-66851

884. Nodule_R_UMPKI-RXN_c
   Nodule_ATP + Nodule_UMP → Nodule_ADP + Nodule_UDP  (cytosol)
   Genes: Nodule_GN7V-54701 or Nodule_GN7V-57850

885. Nodule_R_URKI-RXN_c
   Nodule_GTP + Nodule_URIDINE → Nodule_GDP + Nodule_MNXM1 + Nodule_UMP  (cytosol)
   Genes: Nodule_GN7V-63635 or Nodule_GN7V-52699 or Nodule_GN7V-47017 or Nodule_GN7V-49186 or Nodule_GN7V-58870 or Nodule_GN7V-47528 or Nodule_GN7V-47502 or Nodule_GN7V-53561 or Nodule_GN7V-46864 or Nodule_GN7V-64660 or Nodule_GN7V-65555 or Nodule_GN7V-66031 or Nodule_GN7V-66545

886. Nodule_R_RXN-14139_c
   Nodule_MNXM2 + Nodule_UTP → Nodule_MNXM1 + Nodule_PPI + Nodule_UMP  (cytosol)

887. Nodule_R_RXN-12200_c
   Nodule_CTP + 2 Nodule_MNXM2 → Nodule_CMP + 2 Nodule_MNXM1 + 2 Nodule_MNXM9  (cytosol)

888. Nodule_R_RXN-13072_c
   Nodule_2-KETO-GLUTARAMATE + Nodule_MNXM2 → Nodule_2-KETOGLUTARATE + Nodule_MNXM15  (cytosol)

889. Nodule_R_RXN-14046_c
   Nodule_MNXM2 + Nodule_PYRIDOXAMINE-5P → Nodule_MNXM9 + Nodule_PYRIDOXAMINE  (cytosol)

890. Nodule_R_PYRAMKIN-RXN_c
   Nodule_ATP + Nodule_PYRIDOXAMINE → Nodule_ADP + Nodule_MNXM1 + Nodule_PYRIDOXAMINE-5P  (cytosol)
   Genes: Nodule_GN7V-42051 or Nodule_GN7V-57000

891. Nodule_R_RXN-14140_c
   Nodule_GTP + Nodule_MNXM2 → Nodule_GMP + Nodule_MNXM1 + Nodule_PPI  (cytosol)

892. Nodule_R_RXN-14181_c
   Nodule_MNXM2 + Nodule_PYRIDOXINE-5P → Nodule_MNXM9 + Nodule_PYRIDOXINE  (cytosol)

893. Nodule_R_PNKIN-RXN_c
   Nodule_ATP + Nodule_PYRIDOXINE → Nodule_ADP + Nodule_MNXM1 + Nodule_PYRIDOXINE-5P  (cytosol)
   Genes: Nodule_GN7V-42051 or Nodule_GN7V-57000

894. Nodule_R_PNPOXI-RXN_c
   Nodule_MNXM4 + Nodule_PYRIDOXINE-5P → Nodule_MNXM22 + Nodule_PYRIDOXAL_PHOSPHATE  (cytosol)
   Genes: Nodule_GN7V-65459 or Nodule_GN7V-66152 or Nodule_GN7V-51722

895. Nodule_R_RXN-14195_c
   Nodule_DATP + 2 Nodule_MNXM2 → Nodule_DAMP + 2 Nodule_MNXM1 + 2 Nodule_MNXM9  (cytosol)

896. Nodule_R_DEOXYADENYLATE-KINASE-RXN_c
   Nodule_ATP + Nodule_DAMP → Nodule_ADP + Nodule_DADP  (cytosol)
   Genes: Nodule_GN7V-46322 or Nodule_GN7V-43222 or Nodule_GN7V-43101 or Nodule_GN7V-63706

897. Nodule_R_RXN-14215_c
   Nodule_DADP + Nodule_MNXM2 → Nodule_DAMP + Nodule_MNXM1 + Nodule_MNXM9  (cytosol)

898. Nodule_R_RXN-14198_c
   Nodule_DCTP + 2 Nodule_MNXM2 → Nodule_DCMP + 2 Nodule_MNXM1 + 2 Nodule_MNXM9  (cytosol)

899. Nodule_R_RXN-14200_c
   2 Nodule_MNXM2 + Nodule_TTP → 2 Nodule_MNXM1 + 2 Nodule_MNXM9 + Nodule_TMP  (cytosol)

900. Nodule_R_RXN-14201_c
   Nodule_GTP + 2 Nodule_MNXM2 → Nodule_GMP + 2 Nodule_MNXM1 + 2 Nodule_MNXM9  (cytosol)

901. Nodule_R_RXN-14208_c
   Nodule_DGTP + 2 Nodule_MNXM2 → Nodule_DGMP + 2 Nodule_MNXM1 + 2 Nodule_MNXM9  (cytosol)

902. Nodule_R_RXN-14213_c
   Nodule_MNXM2 + Nodule_TDP → Nodule_MNXM1 + Nodule_MNXM9 + Nodule_TMP  (cytosol)

903. Nodule_R_RXN-14214_c
   Nodule_DATP + Nodule_MNXM2 → Nodule_DADP + Nodule_MNXM1 + Nodule_MNXM9  (cytosol)

904. Nodule_R_RXN-14216_c
   Nodule_DCTP + Nodule_MNXM2 → Nodule_DCDP + Nodule_MNXM1 + Nodule_MNXM9  (cytosol)

905. Nodule_R_RXN-14217_c
   Nodule_DGTP + Nodule_MNXM2 → Nodule_DGDP + Nodule_MNXM1 + Nodule_MNXM9  (cytosol)

906. Nodule_R_RXN-14219_c
   Nodule_DUTP + Nodule_MNXM2 → Nodule_DUDP + Nodule_MNXM1 + Nodule_MNXM9  (cytosol)